Pathway: Fatty acid degradation - Alcanivorax sp. NBRC 101098
KEGG pathway aln00071
Organism: Alcanivorax sp. NBRC 101098 (Prokaryotes > Bacteria > other Gammaproteobacteria > Alcanivorax)
Genes are placed on KEGG's reference pathway by orthology. The organism may not use every step.
Class: Metabolism > Lipid metabolism

[beta-Oxidation (module M00087, complete in this genome)]
1. Palmitoyl-CoA => trans-Hexadec-2-enoyl-CoA. Palmitoyl-CoA + FAD <=> trans-Hexadec-2-enoyl-CoA + FADH2 (R01279, EC 1.3.8.7, 1.3.8.8, 1.3.99.-). Catalysed by acyl-CoA dehydrogenase: AS19_10190, AS19_13360, AS19_17580, AS19_18260, AS19_25820; long-chain-acyl-CoA dehydrogenase: AS19_05890, AS19_27200; acyl-CoA dehydrogenase: AS19_11880, AS19_25130.
2. trans-Hexadec-2-enoyl-CoA <=> (S)-3-Hydroxyhexadecanoyl-CoA. (S)-3-Hydroxyhexadecanoyl-CoA <=> trans-Hexadec-2-enoyl-CoA + H2O (R04738, EC 4.2.1.17). Catalysed by 3-hydroxyacyl-CoA dehydrogenase / enoyl-CoA hydratase / 3-hydroxybutyryl-CoA epimerase: AS19_16180; 3-hydroxyacyl-CoA dehydrogenase / enoyl-CoA hydratase / 3-hydroxybutyryl-CoA epimerase / enoyl-CoA isomerase: AS19_17070.
3. (S)-3-Hydroxyhexadecanoyl-CoA <=> 3-Oxopalmitoyl-CoA. (S)-3-Hydroxyhexadecanoyl-CoA + NAD+ <=> 3-Oxopalmitoyl-CoA + NADH + H+ (R04737, EC 1.1.1.35). Catalysed by 3-hydroxyacyl-CoA dehydrogenase / enoyl-CoA hydratase / 3-hydroxybutyryl-CoA epimerase: AS19_16180; 3-hydroxyacyl-CoA dehydrogenase / enoyl-CoA hydratase / 3-hydroxybutyryl-CoA epimerase / enoyl-CoA isomerase: AS19_17070.
4. 3-Oxopalmitoyl-CoA <=> Tetradecanoyl-CoA + Acetyl-CoA. Tetradecanoyl-CoA + Acetyl-CoA <=> CoA + 3-Oxopalmitoyl-CoA (R03991, EC 2.3.1.16). Catalysed by acetyl-CoA acyltransferase: AS19_02620, AS19_17080, AS19_25120.
5. Tetradecanoyl-CoA => trans-Tetradec-2-enoyl-CoA. Tetradecanoyl-CoA + FAD <=> trans-Tetradec-2-enoyl-CoA + FADH2 (R03990, EC 1.3.8.7, 1.3.8.8, 1.3.99.-). Catalysed by acyl-CoA dehydrogenase: AS19_10190, AS19_13360, AS19_17580, AS19_18260, AS19_25820; long-chain-acyl-CoA dehydrogenase: AS19_05890, AS19_27200; acyl-CoA dehydrogenase: AS19_11880, AS19_25130.
6. trans-Tetradec-2-enoyl-CoA <=> (S)-3-Hydroxytetradecanoyl-CoA. (S)-3-Hydroxytetradecanoyl-CoA <=> trans-Tetradec-2-enoyl-CoA + H2O (R04740, EC 4.2.1.17). Catalysed by 3-hydroxyacyl-CoA dehydrogenase / enoyl-CoA hydratase / 3-hydroxybutyryl-CoA epimerase: AS19_16180; 3-hydroxyacyl-CoA dehydrogenase / enoyl-CoA hydratase / 3-hydroxybutyryl-CoA epimerase / enoyl-CoA isomerase: AS19_17070.
7. (S)-3-Hydroxytetradecanoyl-CoA <=> 3-Oxotetradecanoyl-CoA. (S)-3-Hydroxytetradecanoyl-CoA + NAD+ <=> 3-Oxotetradecanoyl-CoA + NADH (R04739, EC 1.1.1.35). Catalysed by 3-hydroxyacyl-CoA dehydrogenase / enoyl-CoA hydratase / 3-hydroxybutyryl-CoA epimerase: AS19_16180; 3-hydroxyacyl-CoA dehydrogenase / enoyl-CoA hydratase / 3-hydroxybutyryl-CoA epimerase / enoyl-CoA isomerase: AS19_17070.
8. 3-Oxotetradecanoyl-CoA <=> Lauroyl-CoA + Acetyl-CoA. Lauroyl-CoA + Acetyl-CoA <=> CoA + 3-Oxotetradecanoyl-CoA (R03858, EC 2.3.1.16). Catalysed by acetyl-CoA acyltransferase: AS19_02620, AS19_17080, AS19_25120.
9. Lauroyl-CoA => 2-trans-Dodecenoyl-CoA. Lauroyl-CoA + FAD <=> 2-trans-Dodecenoyl-CoA + FADH2 (R03857, EC 1.3.8.7, 1.3.8.8, 1.3.99.-). Catalysed by acyl-CoA dehydrogenase: AS19_10190, AS19_13360, AS19_17580, AS19_18260, AS19_25820; long-chain-acyl-CoA dehydrogenase: AS19_05890, AS19_27200; acyl-CoA dehydrogenase: AS19_11880, AS19_25130.
10. 2-trans-Dodecenoyl-CoA <=> (S)-3-Hydroxydodecanoyl-CoA. (S)-3-Hydroxydodecanoyl-CoA <=> 2-trans-Dodecenoyl-CoA + H2O (R04170, EC 4.2.1.17). Catalysed by 3-hydroxyacyl-CoA dehydrogenase / enoyl-CoA hydratase / 3-hydroxybutyryl-CoA epimerase: AS19_16180; 3-hydroxyacyl-CoA dehydrogenase / enoyl-CoA hydratase / 3-hydroxybutyryl-CoA epimerase / enoyl-CoA isomerase: AS19_17070.
11. (S)-3-Hydroxydodecanoyl-CoA <=> 3-Oxododecanoyl-CoA. (S)-3-Hydroxydodecanoyl-CoA + NAD+ <=> 3-Oxododecanoyl-CoA + NADH + H+ (R04741, EC 1.1.1.35). Catalysed by 3-hydroxyacyl-CoA dehydrogenase / enoyl-CoA hydratase / 3-hydroxybutyryl-CoA epimerase: AS19_16180; 3-hydroxyacyl-CoA dehydrogenase / enoyl-CoA hydratase / 3-hydroxybutyryl-CoA epimerase / enoyl-CoA isomerase: AS19_17070.
12. 3-Oxododecanoyl-CoA <=> Decanoyl-CoA + Acetyl-CoA. Decanoyl-CoA + Acetyl-CoA <=> CoA + 3-Oxododecanoyl-CoA (R04742, EC 2.3.1.16). Catalysed by acetyl-CoA acyltransferase: AS19_02620, AS19_17080, AS19_25120.
13. Decanoyl-CoA => trans-Dec-2-enoyl-CoA. Decanoyl-CoA + FAD <=> trans-Dec-2-enoyl-CoA + FADH2 (R04754, EC 1.3.8.7, 1.3.8.8, 1.3.99.-). Catalysed by acyl-CoA dehydrogenase: AS19_10190, AS19_13360, AS19_17580, AS19_18260, AS19_25820; long-chain-acyl-CoA dehydrogenase: AS19_05890, AS19_27200; acyl-CoA dehydrogenase: AS19_11880, AS19_25130.
14. trans-Dec-2-enoyl-CoA <=> (S)-Hydroxydecanoyl-CoA. (S)-Hydroxydecanoyl-CoA <=> trans-Dec-2-enoyl-CoA + H2O (R04744, EC 4.2.1.17). Catalysed by 3-hydroxyacyl-CoA dehydrogenase / enoyl-CoA hydratase / 3-hydroxybutyryl-CoA epimerase: AS19_16180; 3-hydroxyacyl-CoA dehydrogenase / enoyl-CoA hydratase / 3-hydroxybutyryl-CoA epimerase / enoyl-CoA isomerase: AS19_17070.
15. (S)-Hydroxydecanoyl-CoA <=> 3-Oxodecanoyl-CoA. Reaction R04743. No gene is listed for this step.
16. 3-Oxodecanoyl-CoA <=> Octanoyl-CoA + Acetyl-CoA. Octanoyl-CoA + Acetyl-CoA <=> CoA + 3-Oxodecanoyl-CoA (R03778, EC 2.3.1.16). Catalysed by acetyl-CoA acyltransferase: AS19_02620, AS19_17080, AS19_25120.
17. Octanoyl-CoA => trans-Oct-2-enoyl-CoA. Octanoyl-CoA + FAD <=> trans-Oct-2-enoyl-CoA + FADH2 (R03777, EC 1.3.8.7, 1.3.8.8, 1.3.99.-). Catalysed by acyl-CoA dehydrogenase: AS19_10190, AS19_13360, AS19_17580, AS19_18260, AS19_25820; long-chain-acyl-CoA dehydrogenase: AS19_05890, AS19_27200; acyl-CoA dehydrogenase: AS19_11880, AS19_25130.
18. trans-Oct-2-enoyl-CoA <=> (S)-3-Hydroxyoctanoyl-CoA. (S)-3-Hydroxyoctanoyl-CoA <=> trans-Oct-2-enoyl-CoA + H2O (R04746, EC 4.2.1.17). Catalysed by 3-hydroxyacyl-CoA dehydrogenase / enoyl-CoA hydratase / 3-hydroxybutyryl-CoA epimerase: AS19_16180; 3-hydroxyacyl-CoA dehydrogenase / enoyl-CoA hydratase / 3-hydroxybutyryl-CoA epimerase / enoyl-CoA isomerase: AS19_17070.
19. (S)-3-Hydroxyoctanoyl-CoA <=> 3-Oxooctanoyl-CoA. (S)-3-Hydroxyoctanoyl-CoA + NAD+ <=> 3-Oxooctanoyl-CoA + NADH + H+ (R04745, EC 1.1.1.35). Catalysed by 3-hydroxyacyl-CoA dehydrogenase / enoyl-CoA hydratase / 3-hydroxybutyryl-CoA epimerase: AS19_16180; 3-hydroxyacyl-CoA dehydrogenase / enoyl-CoA hydratase / 3-hydroxybutyryl-CoA epimerase / enoyl-CoA isomerase: AS19_17070.
20. 3-Oxooctanoyl-CoA <=> Hexanoyl-CoA + Acetyl-CoA. Hexanoyl-CoA + Acetyl-CoA <=> CoA + 3-Oxooctanoyl-CoA (R04747, EC 2.3.1.16). Catalysed by acetyl-CoA acyltransferase: AS19_02620, AS19_17080, AS19_25120.
21. Hexanoyl-CoA => trans-Hex-2-enoyl-CoA. Hexanoyl-CoA + FAD <=> trans-Hex-2-enoyl-CoA + FADH2 (R04751, EC 1.3.8.7, 1.3.8.8, 1.3.99.-). Catalysed by acyl-CoA dehydrogenase: AS19_10190, AS19_13360, AS19_17580, AS19_18260, AS19_25820; long-chain-acyl-CoA dehydrogenase: AS19_05890, AS19_27200; acyl-CoA dehydrogenase: AS19_11880, AS19_25130.
22. trans-Hex-2-enoyl-CoA <=> (S)-Hydroxyhexanoyl-CoA. (S)-Hydroxyhexanoyl-CoA <=> trans-Hex-2-enoyl-CoA + H2O (R04749, EC 4.2.1.17). Catalysed by 3-hydroxyacyl-CoA dehydrogenase / enoyl-CoA hydratase / 3-hydroxybutyryl-CoA epimerase: AS19_16180; 3-hydroxyacyl-CoA dehydrogenase / enoyl-CoA hydratase / 3-hydroxybutyryl-CoA epimerase / enoyl-CoA isomerase: AS19_17070.
23. (S)-Hydroxyhexanoyl-CoA <=> 3-Oxohexanoyl-CoA. (S)-Hydroxyhexanoyl-CoA + NAD+ <=> 3-Oxohexanoyl-CoA + NADH + H+ (R04748, EC 1.1.1.35). Catalysed by 3-hydroxyacyl-CoA dehydrogenase / enoyl-CoA hydratase / 3-hydroxybutyryl-CoA epimerase: AS19_16180; 3-hydroxyacyl-CoA dehydrogenase / enoyl-CoA hydratase / 3-hydroxybutyryl-CoA epimerase / enoyl-CoA isomerase: AS19_17070.
24. 3-Oxohexanoyl-CoA <=> Butanoyl-CoA + Acetyl-CoA. Acetyl-CoA + Butanoyl-CoA <=> CoA + 3-Oxohexanoyl-CoA (R01177, EC 2.3.1.16, 2.3.1.9). Catalysed by acetyl-CoA C-acetyltransferase: AS19_06650, AS19_16190, AS19_17680, AS19_02620; acetyl-CoA acyltransferase: AS19_02620, AS19_17080, AS19_25120.
25. Butanoyl-CoA => Crotonoyl-CoA. Butanoyl-CoA + FAD <=> FADH2 + Crotonoyl-CoA (R01175, EC 1.3.8.7, 1.3.99.-). Catalysed by acyl-CoA dehydrogenase: AS19_10190, AS19_13360, AS19_17580, AS19_18260, AS19_25820; acyl-CoA dehydrogenase: AS19_11880, AS19_25130.
26. Crotonoyl-CoA <=> (S)-3-Hydroxybutanoyl-CoA. (S)-3-Hydroxybutanoyl-CoA <=> Crotonoyl-CoA + H2O (R03026, EC 4.2.1.17). Catalysed by 3-hydroxyacyl-CoA dehydrogenase / enoyl-CoA hydratase / 3-hydroxybutyryl-CoA epimerase: AS19_16180; 3-hydroxyacyl-CoA dehydrogenase / enoyl-CoA hydratase / 3-hydroxybutyryl-CoA epimerase / enoyl-CoA isomerase: AS19_17070.
27. (S)-3-Hydroxybutanoyl-CoA <=> Acetoacetyl-CoA. (S)-3-Hydroxybutanoyl-CoA + NAD+ <=> Acetoacetyl-CoA + NADH + H+ (R01975, EC 1.1.1.35). Catalysed by 3-hydroxyacyl-CoA dehydrogenase / enoyl-CoA hydratase / 3-hydroxybutyryl-CoA epimerase: AS19_16180; 3-hydroxyacyl-CoA dehydrogenase / enoyl-CoA hydratase / 3-hydroxybutyryl-CoA epimerase / enoyl-CoA isomerase: AS19_17070.
28. Acetoacetyl-CoA <=> Acetyl-CoA. 2 Acetyl-CoA <=> CoA + Acetoacetyl-CoA (R00238, EC 2.3.1.16, 2.3.1.9). Catalysed by acetyl-CoA C-acetyltransferase: AS19_06650, AS19_16190, AS19_17680, AS19_02620; acetyl-CoA acyltransferase: AS19_02620, AS19_17080, AS19_25120.

[Further reactions]
* Hexadecanoic acid <=> Palmitoyl-CoA. ATP + Hexadecanoic acid + CoA <=> AMP + Palmitoyl-CoA + Diphosphate (R01280, EC 6.2.1.3). Catalysed by long-chain-fatty-acid---CoA ligase: AS19_03800.
* (S)-3-Hydroxybutanoyl-CoA <=> (R)-3-Hydroxybutanoyl-CoA (R03276, EC 5.1.2.3). Catalysed by 3-hydroxyacyl-CoA dehydrogenase / enoyl-CoA hydratase / 3-hydroxybutyryl-CoA epimerase: AS19_16180; 3-hydroxyacyl-CoA dehydrogenase / enoyl-CoA hydratase / 3-hydroxybutyryl-CoA epimerase / enoyl-CoA isomerase: AS19_17070.
* Glutaryl-CoA => Crotonoyl-CoA. Glutaryl-CoA + FAD <=> FADH2 + Crotonoyl-CoA + CO2 (R02487, EC 1.3.8.6). Catalysed by glutaryl-CoA dehydrogenase: AS19_10470.
* cis,cis-3,6-Dodecadienoyl-CoA <=> trans,cis-Lauro-2,6-dienoyl-CoA (R04756, EC 5.3.3.8). Catalysed by 3-hydroxyacyl-CoA dehydrogenase / enoyl-CoA hydratase / 3-hydroxybutyryl-CoA epimerase / enoyl-CoA isomerase: AS19_17070.
* Primary alcohol <=> Aldehyde. Primary alcohol + NAD+ <=> Aldehyde + NADH + H+ (R00623, EC 1.1.1.1). Catalysed by S-(hydroxymethyl)glutathione dehydrogenase / alcohol dehydrogenase: AS19_01200.
* Aldehyde <=> Fatty acid. Aldehyde + NAD+ + H2O <=> Fatty acid + NADH + H+ (R00631, EC 1.2.1.3). Catalysed by aldehyde dehydrogenase (NAD+): AS19_10240, AS19_27660.
* Fatty acid => omega-Hydroxy fatty acid. Fatty acid + Oxygen + 2 Reduced rubredoxin + 2 H+ <=> omega-Hydroxy fatty acid + 2 Oxidized rubredoxin + H2O (R01347, EC 1.14.15.3). Catalysed by alkane 1-monooxygenase: AS19_01260, AS19_27640.
* Oxidized rubredoxin => Reduced rubredoxin. 2 Reduced rubredoxin + NAD+ + H+ <=> 2 Oxidized rubredoxin + NADH (R02000, EC 1.18.1.1, 1.18.1.3). Catalysed by 3-phenylpropionate/trans-cinnamate dioxygenase ferredoxin reductase component: AS19_02100; rubredoxin---NAD+ reductase: AS19_01670.
* Reduced rubredoxin + Alkane => Primary alcohol + Oxidized rubredoxin. Alkane + 2 Reduced rubredoxin + Oxygen + 2 H+ <=> 2 Oxidized rubredoxin + Primary alcohol + H2O (R02281, EC 1.14.15.3). Catalysed by alkane 1-monooxygenase: AS19_01260, AS19_27640.

[Modules complete in this genome]
* beta-Oxidation, acyl-CoA synthesis (M00086)
* beta-Oxidation (M00087)
